Generated from BioCyc Pathway/Genome Database (bioasp/shogen): Glyoxylate and dicarboxylate metabolism
Organism: an organism or community that the file does not name
3 reactions.
The model file names no subsystems; reactions are grouped by the subsystem or pathway that their identifiers have in BiGG, VMH, KEGG or MetaCyc, so a group may be only a fragment of its pathway.

- L-tartrate: C4H4O6 <=> oxaloacetate: C4H2O5 + H2O: H2O in the CCO-CYTOSOL. (R,R)-Tartrate hydro-lyase, no gene assigned.
- hydroxypyruvate: C3H3O4 <=> tartronate semialdehyde: C3H3O4 in the CCO-CYTOSOL. Hydroxypyruvate ketol-isomerase, no gene assigned.
- H+: H + NADPH: C21H26N7O17P3 + glyoxylate: C2HO3 => glycolate: C2H3O3 + NADP+: C21H25N7O17P3 in the CCO-CYTOSOL. Glycolate:NADP+ oxidoreductase, no gene assigned.